Pentose phosphate pathway in Francisella tularensis subsp. tularensis WY96-3418
Subsystem of 418136.12 (emmamglass/PATHGENN), a genome-scale metabolic model of Francisella tularensis subsp. tularensis WY96-3418. It holds 14 reactions and 14 genes.
The model file names no subsystems; reactions are grouped by the subsystem or pathway that their identifiers have in BiGG, VMH, KEGG or MetaCyc, so a group may be only a fragment of its pathway.
The model names genes by KEGG entries, such as gmr:GmarT_39380. These are probably homologs, not this organism's own genes.

1. D-Glucono-1,5-lactone lactonohydrolase (rxn01107_c), EC 3.1.1.17
   Gluconolactone + H2O ⇌ GLCN + H+  (cytosol)
   Genes: gmr:GmarT_39380

2. ATP:(R)-glycerate 2-phosphotransferase (rxn27876_c), EC 2.7.1.-, 2.7.1.165, 2.7.1.31
   Glycerate + ATP ⇌ 2-Phospho-D-glycerate + ADP + H+  (cytosol)
   Genes: ftn:FTN_0674

3. Phosphoglucomutase (rxn34262_c), EC 5.4.2.2, 5.4.2.7
   Ribose 1-phosphate ⇌ alpha-D-Ribose 5-phosphate  (cytosol)
   Genes: ftu:FTT_0414 or scou:SCORR_v1c07590 or ftw:FTW_0198

4. Transketolase (rxn34273_c), EC 2.2.1.1
   D-Xylulose5-phosphate + alpha-D-Ribose 5-phosphate ⇌ Sedoheptulose7-phosphate + Glyceraldehyde3-phosphate  (cytosol)
   Genes: ftw:FTW_0522

5. 2-Deoxy-D-Ribose-5-Phosphate Acetaldehyde-Lyase (D-Glyceraldehyde-3-Phosphate-Forming) (rxn00784_c), EC 4.1.2.4
   deoxyribose-5-phosphate ⇌ Glyceraldehyde3-phosphate + Acetaldehyde  (cytosol)
   Genes: ftw:FTW_0199

6. D-Fructose 6-phosphate:D-glyceraldehyde-3-phosphate glycolaldehyde transferase (rxn27536_c), EC 2.2.1.1
   D-Xylulose5-phosphate + D-Erythrose4-phosphate ⇌ Glyceraldehyde3-phosphate + 6-O-phosphonato-beta-D-fructofuranose  (cytosol)
   Genes: ftw:FTW_0522

7. Transaldolase (rxn33318_c), EC 2.2.1.2
   Glyceraldehyde3-phosphate + Sedoheptulose7-phosphate ⇌ D-fructose-6-phosphate + D-Erythrose4-phosphate  (cytosol)
   Genes: ftw:FTW_1399

8. Ribokinase (rxn33469_c), EC 2.7.1.15
   D-Ribose + ATP ⇌ ADP + H+ + ribose-5-phosphate  (cytosol)
   Genes: sera:Ser39006_000710 or hmc:HYPMC_2629

9. 5-phosphoribose isomerase (rxn38284_c), EC 5.3.1.6
   ribose-5-phosphate ⇌ D-Ribulose5-phosphate  (cytosol)
   Genes: ftu:FTT_1208

10. Phosphogluconate Dehydrogenase (Decarboxylating) (rxn38009_c), EC 1.1.1.351, 1.1.1.44
   6-Phospho-D-gluconate + NADP ⇌ NADPH + CO2 + D-Ribulose5-phosphate  (cytosol)
   Genes: snu:SPNA45_01674

11. Erythrose-4-Phosphate Epimerase (rxn28146_c), EC 5.1.3.1
   D-Ribulose5-phosphate ⇌ D-Xylulose5-phosphate  (cytosol)
   Genes: ftu:FTT_0789

12. 5-phosphoribose pyrophosphorylase (rxn38273_c), EC 2.7.6.1
   ATP + ribose-5-phosphate ⇌ AMP + H+ + PRPP  (cytosol)
   Genes: ftu:FTT_0674

13. 2-Deoxy-D-ribose 1-phosphate 1,5-phosphomutase (rxn01986_c), EC 5.4.2.7
   deoxyribose-1-phosphate ⇌ deoxyribose-5-phosphate  (cytosol)
   Genes: ftw:FTW_0198

14. Deoxyribokinase (rxn01987_c), EC 2.7.1.15
   ADP + H+ + deoxyribose-5-phosphate ⇌ Thyminose + ATP  (cytosol)
   Genes: sera:Ser39006_000710 or hmc:HYPMC_2629

Genes: gmr:GmarT_39380, ftn:FTN_0674, ftu:FTT_0414, scou:SCORR_v1c07590, ftw:FTW_0198, ftw:FTW_0199, ftw:FTW_0522, ftw:FTW_1399, sera:Ser39006_000710, hmc:HYPMC_2629, ftu:FTT_1208, ftu:FTT_0674, snu:SPNA45_01674, ftu:FTT_0789